Cardiolipin Biosynthesis CL(i-12:0/17:0/18:0/a-21:0) (SMP0665159)

Organism: Rattus norvegicus
Category: Metabolite Pathway / Metabolic
Propagated by homology from SMP0224650

Summary
Cardiolipin (CL) is an important component of the inner mitochondrial membrane where it constitutes about 20% of the total lipid composition. It is essential for the optimal function of numerous enzymes that are involved in mitochondrial energy metabolism (Wikipedia). Cardiolipin biosynthesis occurs mainly in the mitochondria, but there also exists an alternative synthesis route for CDP-diacylglycerol that takes place in the endoplasmic reticulum. This second route may supplement this pathway. All membrane-localized enzymes are coloured dark green in the image. First, dihydroxyacetone phosphate (or glycerone phosphate) from glycolysis is used by the cytosolic enzyme glycerol-3-phosphate dehydrogenase [NAD(+)] to synthesize sn-glycerol 3-phosphate. Second, the mitochondrial outer membrane enzyme glycerol-3-phosphate acyltransferase esterifies an acyl-group to the sn-1 position of sn-glycerol 3-phosphate to form 1-acyl-sn-glycerol 3-phosphate (lysophosphatidic acid or LPA). Third, the enzyme 1-acyl-sn-glycerol-3-phosphate acyltransferase converts LPA into phosphatidic acid (PA or 1,2-diacyl-sn-glycerol 3-phosphate) by esterifying an acyl-group to the sn-2 position of the glycerol backbone. PA is then transferred to the inner mitochondrial membrane to continue cardiolipin synthesis. Fourth, magnesium-dependent phosphatidate cytidylyltransferase catalyzes the conversion of PA into CDP-diacylglycerol. Fifth, CDP-diacylglycerol--glycerol-3-phosphate 3-phosphatidyltransferase synthesizes phosphatidylglycerophosphate (PGP). Sixth, phosphatidylglycerophosphatase and protein-tyrosine phosphatase dephosphorylates PGP to form phosphatidylglycerol (PG). Last, cardiolipin synthase catalyzes the synthesis of cardiolipin by transferring a phosphatidyl group from a second CDP-diacylglycerol to PG. It requires a divalent metal cation cofactor.

References
PMID 15057822, PMID 22673903, PMID 15489334, PMID 15632090